dTDP-L-megosamine biosynthesis in Clostridium sp. HGF2
Subsystem of Generated by homology with MetaCyc database (JunGeng/Microbiota-D3), a genome-scale metabolic model of Clostridium sp. HGF2. It holds 3 reactions and 3 genes.

- alpha-D-glucopyranose 1-phosphate + H+ + dTTP → dTDP-alpha-D-glucose + diphosphate in the system. glucose-1-phosphate thymidylyltransferase;dTDP-glucose pyrophosphorylase (EC 2.7.7.24), encoded by WP_009588912.1.
- dTDP-alpha-D-glucose → dTDP-4-dehydro-6-deoxy-alpha-D-glucopyranose + H2O in the system. dTDP-glucose 4,6-dehydratase;dTDP-D-glucose 4,6-dehydratase;dTDP-glucose-4,6-dehydratase (EC 4.2.1.46), encoded by WP_009588921.1.
- dTDP-4-dehydro-6-deoxy-alpha-D-glucopyranose → dTDP-2,6-dideoxy-D-glycero-hex-2-enos-4-ulose + H+ + H2O in the system. dTDP-4-dehydro-6-deoxy-D-glucose 2,3-dehydratase, encoded by WP_009588931.1. PMID 11932454, 18345667.